# Cardiolipin Biosynthesis CL(i-13:0/i-17:0/a-13:0/a-13:0) (SMP0058526, PW059451)

Organism: Homo sapiens
Category: Disease

## Summary
Cardiolipin (CL) is an important component of the inner mitochondrial membrane where it constitutes about 20% of the total lipid composition. It is essential for the optimal function of numerous enzymes that are involved in mitochondrial energy metabolism. (Wikipedia) Cardiolipin biosynthesis occurs mainly in the mitochondria, but there also exists an alternative synthesis route for CDP-diacylglycerol that takes place in the endoplasmic reticulum. This second route may supplement this pathway. All membrane-localized enzymes are coloured dark green in the image. First, dihydroxyacetone phosphate (or glycerone phosphate) from glycolysis is used by the cytosolic enzyme glycerol-3-phosphate dehydrogenase [NAD(+)] to synthesize sn-glycerol 3-phosphate. Second, the mitochondrial outer membrane enzyme glycerol-3-phosphate acyltransferase esterifies an acyl-group to the sn-1 position of sn-glycerol 3-phosphate to form 1-acyl-sn-glycerol 3-phosphate (lysophosphatidic acid or LPA). Third, the enzyme 1-acyl-sn-glycerol-3-phosphate acyltransferase converts LPA into phosphatidic acid (PA or 1,2-diacyl-sn-glycerol 3-phosphate) by esterifying an acyl-group to the sn-2 position of the glycerol backbone. PA is then transferred to the inner mitochondrial membrane to continue cardiolipin synthesis. Fourth, magnesium-dependent phosphatidate cytidylyltransferase catalyzes the conversion of PA into CDP-diacylglycerol. Fifth, CDP-diacylglycerol--glycerol-3-phosphate 3-phosphatidyltransferase synthesizes phosphatidylglycerophosphate (PGP). Sixth, phosphatidylglycerophosphatase and protein-tyrosine phosphatase dephosphorylates PGP to form phosphatidylglycerol (PG). Last, cardiolipin synthase catalyzes the synthesis of cardiolipin by transferring a phosphatidyl group from a second CDP-diacylglycerol to PG. It requires a divalent metal cation cofactor. Newly synthesized cardiolipins undergo remodeling, a process carried out by the enzyme tafazzin. A mutated tafazzin gene disrupts this post-synthetic remodeling and causes Barth syndrome (BTHS), an X-linked human disease (PMID: 16973164). BTHS patients seem to lack acyl specificity and consequently, many potential cardiolipin species can exist (PMID: 16226238).

## Proteins
Phosphatidate cytidylyltransferase 2 (CDS2, O95674); Cardiolipin synthase (CRLS1, Q9UJA2); CDP-diacylglycerol--glycerol-3-phosphate 3-phosphatidyltransferase, mitochondrial (PGS1, Q32NB8); Glycerol-3-phosphate acyltransferase 1, mitochondrial (GPAM, Q9HCL2); Glycerol-3-phosphate dehydrogenase [NAD(+)], cytoplasmic (GPD1, P21695); Phosphatidylglycerophosphatase and protein-tyrosine phosphatase 1 (PTPMT1, Q8WUK0); 1-acyl-sn-glycerol-3-phosphate acyltransferase epsilon (AGPAT5, Q9NUQ2)

## Metabolites
CDP-DG(a-13:0/a-13:0); CDP-DG(i-13:0/i-17:0); CL(i-13:0/i-17:0/a-13:0/a-13:0); Coenzyme A; Cytidine monophosphate; Cytidine triphosphate; Dihydroxyacetone phosphate; Glycerol 3-phosphate; Hydrogen Ion; Isoheptadecanoyl-CoA; Isotridecanoyl-CoA; LPA(i-13:0/0:0); NAD; NADH; PA(i-13:0/i-17:0); PG(i-13:0/i-17:0); PGP(i-13:0/i-17:0); Phosphate; Pyrophosphate; Water

## Reactions and transport
1. NADH + Dihydroxyacetone phosphate + Hydrogen Ion => NAD + Glycerol 3-phosphate; catalysed by Glycerol-3-phosphate dehydrogenase [NAD(+)], cytoplasmic (GPD1)
2. Isotridecanoyl-CoA + Glycerol 3-phosphate => Coenzyme A + LPA(i-13:0/0:0); catalysed by Glycerol-3-phosphate acyltransferase 1, mitochondrial (GPAM)
3. LPA(i-13:0/0:0) + Isoheptadecanoyl-CoA => Coenzyme A + PA(i-13:0/i-17:0); catalysed by 1-acyl-sn-glycerol-3-phosphate acyltransferase epsilon (AGPAT5)
4. Cytidine triphosphate + PA(i-13:0/i-17:0) => CDP-DG(i-13:0/i-17:0) + Pyrophosphate; catalysed by Phosphatidate cytidylyltransferase 2 (CDS2); EC 2.7.7.41
5. CDP-DG(i-13:0/i-17:0) + Glycerol 3-phosphate => Cytidine monophosphate + PGP(i-13:0/i-17:0); catalysed by CDP-diacylglycerol--glycerol-3-phosphate 3-phosphatidyltransferase, mitochondrial (PGS1); EC 2.7.8.5
6. Water + PGP(i-13:0/i-17:0) => PG(i-13:0/i-17:0) + Phosphate; catalysed by Phosphatidylglycerophosphatase and protein-tyrosine phosphatase 1 (PTPMT1)
7. PG(i-13:0/i-17:0) + CDP-DG(a-13:0/a-13:0) => Cytidine monophosphate + CL(i-13:0/i-17:0/a-13:0/a-13:0); catalysed by Cardiolipin synthase (CRLS1)

## Linked pathways
Glycolysis via Dihydroxyacetone phosphate

## References
PMID 16678169, PMID 21173190, PMID 22409430, PMID 18238778, PMID 16460752, PMID 24549054, PMID 7772607, PMID 14702039, PMID 17974005